Folate metabolism in Helicobacter pylori Hp A 9
Subsystem of AGORA2 Helicobacter pylori Hp A 9, a genome-scale metabolic model of Helicobacter pylori Hp A 9, version 2.01. It holds 25 reactions and 20 genes.
Reactions are grouped by the subsystem they have in other AGORA2 strains.

1. 4-amino-4-deoxychorismate synthase, EC 2.6.1.85
   chorismate + L-glutamine → 4-amino-4-deoxychorismate + L-glutamate  (cytoplasm)
   Genes: 992034.3.1400_21.peg or 992034.3.340_22.peg

2. 4-aminobenzoate synthase, EC 4.1.3.38
   4-amino-4-deoxychorismate → 4-Aminobenzoate + H+ + Pyruvate  (cytoplasm)
   Genes: 992034.3.340_22.peg

3. dihydropteroate synthase, EC 2.5.1.15
   2-Amino-4-hydroxy-6-hydroxymethyl-7,8-dihydropteridine + 4-Aminobenzoate → Dihydropteroate + H2O  (cytoplasm)
   Genes: WP_000636035.1 or AYS31_RS06345 or WP_000570948.1

4. dihydrofolate synthase, EC 6.3.2.12
   ATP + Dihydropteroate + L-glutamate → ADP + 7,8-Dihydrofolate + H+ + phosphate  (cytoplasm)
   Genes: 992034.3.1713_11_19.peg

5. dihydrofolate reductase, EC 1.5.1.3
   7,8-Dihydrofolate + NADP+ ⇌ Folate + NADPH  (cytoplasm)
   Genes: AYS31_RS06345

6. Dihydrofolate Reductase, EC 1.5.1.3
   7,8-Dihydrofolate + H+ + NADPH ⇌ NADP+ + 5,6,7,8-Tetrahydrofolate  (cytoplasm)
   Genes: 992034.3.1340_13.peg

7. 5-Formyltetrahydrofolate:L-glutamate N-formiminotransferase
   5-formyltetrahydrofolate(2-) + L-glutamate ⇌ H+ + N-Formyl-L-glutamate + 5,6,7,8-Tetrahydrofolate  (cytoplasm)
   Genes: WP_000335030.1 or AYS31_RS05845

8. TetrahydrofolateL-glutamate gamma-ligase (ADP-forming), EC 6.3.2.17
   ATP + L-glutamate + 5,6,7,8-Tetrahydrofolate → ADP + H+ + phosphate + Tetrahydrofolyl-[Glu](2)  (cytoplasm)
   Genes: 992034.3.1713_11_19.peg

9. Glutamate formiminotransferase (EC 2.1.2.5) @ Glutamate formyltransferase
   5-Formiminotetrahydrofolate + L-glutamate ⇌ N-Formimidoyl-L-glutamate + H+ + 5,6,7,8-Tetrahydrofolate  (cytoplasm)
   Genes: AYS31_RS05845 or WP_000335030.1

10. dihydropteroate synthase, EC 2.5.1.15
   2-Amino-4-hydroxy-6-hydroxymethyl-7,8-dihydropteridine diphosphate + 4-Aminobenzoate → Dihydropteroate + Diphosphate  (cytoplasm)
   Genes: 992034.3.1340_13.peg

11. Folylpolyglutamate Synthetase (10Fthf), EC 6.3.2.17
   10-Formyltetrahydrofolate + ATP + 4 L-glutamate → 10-formyltetrahydrofolate-[Glu](5) + ADP + 3 H2O + H+ + phosphate  (cytoplasm)
   Genes: AYS31_RS08100 and AYS31_RS08100

12. Meso-diaminopimelate D-dehydrogenase, EC 1.4.1.16
   meso-2,6-Diaminoheptanedioate + H2O + NADP+ ⇌ H+ + L-2-Amino-6-oxopimelate + NADPH + Ammonium  (cytoplasm)
   Genes: 992034.3.337.peg

13. Dihydroneopterin triphosphate pyrophosphatase, EC 3.6.1.-
   7,8-dihydroneopterin 3-triphosphate(4-) + H2O → Dihydroneopterin monophosphate + H+ + Diphosphate  (cytoplasm)

14. Dihydroneopterin monophosphate dephosphorylase, EC 3.6.1.-
   Dihydroneopterin monophosphate + H2O → Dihydroneopterin + phosphate  (cytoplasm)

15. dihydroneopterin aldolase, EC 4.1.2.25
   Dihydroneopterin → 2-Amino-4-hydroxy-6-hydroxymethyl-7,8-dihydropteridine + glycolaldehyde  (cytoplasm)
   Genes: 992034.3.1653_7.peg or 992034.3.637_7.peg

16. 2-amino-4-hydroxy-6-hydroxymethyldihydropteridine diphosphokinase, EC 2.7.6.3
   2-Amino-4-hydroxy-6-hydroxymethyl-7,8-dihydropteridine + ATP → 2-Amino-4-hydroxy-6-hydroxymethyl-7,8-dihydropteridine diphosphate + AMP + H+  (cytoplasm)
   Genes: 992034.3.924.peg

17. 5-Formethyltetrahydrofolate Cyclo-Ligase, EC 6.3.3.2
   5-formyltetrahydrofolate(2-) + ATP → ADP + 5,10-Methenyltetrahydrofolate + phosphate  (cytoplasm)
   Genes: AYS31_RS02760 or WP_000816572.1

18. Methenyltetrahydrofolate Cyclohydrolase, EC 3.5.4.9
   H2O + 5,10-Methenyltetrahydrofolate ⇌ 10-Formyltetrahydrofolate + H+  (cytoplasm)
   Genes: AYS31_RS04840 and AYS31_RS04840

19. formyltetrahydrofolate deformylase, EC 3.5.1.10
   10-Formyltetrahydrofolate + H2O → Formate + H+ + 5,6,7,8-Tetrahydrofolate  (cytoplasm)
   Genes: WP_000889165.1 or AYS31_RS07920

20. Methylenetetrahydrofolate Dehydrogenase (NADP), EC 1.5.1.5
   5,10-Methylenetetrahydrofolate + NADP+ ⇌ 5,10-Methenyltetrahydrofolate + NADPH  (cytoplasm)
   Genes: AYS31_RS04840 and AYS31_RS04840

21. GTP 7, 8-8, 9-Dihydrolase, EC 3.5.4.16
   GTP + H2O → Formamidopyrimidine nucleoside triphosphate  (cytoplasm)
   Genes: AYS31_RS05620

22. Formamidopyrimidine Nucleoside Triphosphate 7, 8-8, 9-Dihydrolase, EC 3.5.4.16
   Formamidopyrimidine nucleoside triphosphate + H2O → 2,5-Diaminopyrimidine nucleoside triphosphate + Formate + H+  (cytoplasm)
   Genes: AYS31_RS05620

23. GTP 7, 8-8, 9-Dihydrolase, EC 3.5.4.16
   2,5-Diaminopyrimidine nucleoside triphosphate → 2,5-Diamino-6-(5-triphosphoryl-3,4-trihydroxy-2-oxopentyl)- amino-4-oxopyrimidine  (cytoplasm)
   Genes: AYS31_RS05620

24. 2-Amino-4-Hydroxy-6- (Erythro-1, 2, 3-Trihydroxypropyl) Dihydropteridine Triphosphate 7, 8-8, 9-Dihydrolase, EC 3.5.4.16
   7,8-dihydroneopterin 3-triphosphate(4-) + H2O → 2,5-Diamino-6-(5-triphosphoryl-3,4-trihydroxy-2-oxopentyl)- amino-4-oxopyrimidine  (cytoplasm)
   Genes: AYS31_RS05620

25. 5-Methyltetrahydrofolate:NAD+ Oxidoreductase / Ec:1.5.1.20
   5-Methyltetrahydrofolate + NAD+ ⇌ 2 H+ + 5,10-Methylenetetrahydrofolate + NADH  (cytoplasm)

Genes: WP_000335030.1, AYS31_RS05845, 992034.3.340_22.peg, 992034.3.1400_21.peg, 992034.3.337.peg, AYS31_RS06345, 992034.3.1340_13.peg, 992034.3.1713_11_19.peg, 992034.3.1653_7.peg, 992034.3.637_7.peg, WP_000636035.1, WP_000570948.1, AYS31_RS08100, AYS31_RS02760, WP_000816572.1, WP_000889165.1, AYS31_RS07920, 992034.3.924.peg, AYS31_RS04840, AYS31_RS05620